Glycolysis / Gluconeogenesis in Drosophila melanogaster
Subsystem of Path2Models BMID000000141998, a genome-scale metabolic model of Drosophila melanogaster. It holds 41 reactions and 116 genes.
The model assigns no subsystems; reactions are grouped by the KEGG pathway of their KEGG reaction, so a group may be only a fragment of its pathway. Arrows are two-way because the pipeline did not curate directions.

- D-fructofuranose 1,6-bisphosphate(4-) <=> D-glyceraldehyde 3-phosphate + glycerone phosphate in the intracellular. D-fructose-1,6-bisphosphate D-glyceraldehyde-3-phosphate-lyase (glycerone-phosphate-forming) (EC 4.1.2.13), encoded by Ald2 [Dmel_CG5432] or Ald1 [Dmel_CG6058] or MetaCyc_FBGN0000064_MONOMER or MetaCyc_FBGN0039425_MONOMER.
- H(+) + NADH(2-) + 3-phosphonato-D-glyceroyl phosphate(4-) <=> D-glyceraldehyde 3-phosphate + NAD(+) + phosphate in the intracellular. D-glyceraldehyde-3-phosphate:NAD+ oxidoreductase (phosphorylating) (EC 1.2.1.12, 1.2.1.13, 1.2.1.59), encoded by Gapdh1 [Dmel_CG12055] or Gapdh2 [Dmel_CG8893] or CG9010 [Dmel_CG9010] or MetaCyc_FBGN0001092_MONOMER or MetaCyc_FBGN0029846_MONOMER or MetaCyc_FBGN0027049_MONOMER or MetaCyc_FBGN0037758_MONOMER or MetaCyc_FBGN0039004_MONOMER or MetaCyc_FBGN0015360_MONOMER or MetaCyc_FBGN0001091_MONOMER or MetaCyc_FBGN0034173_MONOMER or MetaCyc_FBGN0034662_MONOMER.
- glycerone phosphate <=> D-glyceraldehyde 3-phosphate in the intracellular. D-glyceraldehyde-3-phosphate aldose-ketose-isomerase (EC 5.3.1.1), encoded by Tpi [Dmel_CG2171] or MetaCyc_FBGN0086355_MONOMER.
- H(+) + 3-phosphonato-D-glyceroyl phosphate(4-) + NADPH <=> NADP(+) + D-glyceraldehyde 3-phosphate + phosphate in the intracellular. D-glyceraldehyde-3-phosphate:NADP+ oxidoreductase (phosphorylating) (EC 1.2.1.13, 1.2.1.59), encoded by Gapdh1 [Dmel_CG12055] or Gapdh2 [Dmel_CG8893] or CG9010 [Dmel_CG9010].
- H2O + NADP(+) + D-glyceraldehyde 3-phosphate <=> 2 H(+) + 3-phospho-D-glycerate + NADPH in the intracellular. D-glyceraldehyde 3-phosphate:NADP+ oxidoreductase (EC 1.2.1.9), no gene assigned.
- 3-phospho-D-glycerate <=> 2-phospho-D-glycerate in the intracellular. 2-Phospho-D-glycerate 2,3-phosphomutase (EC 5.4.2.1, 5.4.2.4), encoded by Pglym78 [Dmel_CG1721] or Pglym87 [Dmel_CG17645] or MetaCyc_FBGN0011270_MONOMER or MetaCyc_FBGN0014869_MONOMER or MetaCyc_FBGN0038957_MONOMER.
- H2O + phosphoenolpyruvate <=> 2-phospho-D-glycerate in the intracellular. 2-phospho-D-glycerate hydro-lyase (phosphoenolpyruvate-forming) (EC 4.2.1.11), encoded by Eno [Dmel_CG17654] or MetaCyc_FBGN0000579_MONOMER.
- 3-phosphonato-D-glyceroyl phosphate(4-) + ADP <=> 3-phospho-D-glycerate + ATP in the intracellular. ATP:3-phospho-D-glycerate 1-phosphotransferase (EC 2.7.2.3), encoded by Pgk [Dmel_CG3127] or CG9961 [Dmel_CG9961] or MetaCyc_FBGN0031451_MONOMER or MetaCyc_FBGN0250906_MONOMER.
- 2 H(+) + 3-phospho-D-glycerate + 2 reduced ferredoxin <=> 2 oxidized ferredoxin + H2O + D-glyceraldehyde 3-phosphate in the intracellular. D-glyceraldehyde-3-phosphate:ferredoxin oxidoreductase (EC 1.2.7.5, 1.2.7.6), no gene assigned.
- H(+) + CO(2) + reduced ferredoxin + acetyl-CoA(4-) <=> CoA + oxidized ferredoxin + pyruvate in the intracellular. pyruvate:ferredoxin 2-oxidoreductase (CoA-acetylating) (EC 1.2.7.-, 1.2.7.1), encoded by Pdhb [Dmel_CG11876] or muc [Dmel_CG5261] or Pdha [Dmel_CG7010] or CG7024 [Dmel_CG7024] or CG7430 [Dmel_CG7430].
- H(+) + H(+) + pyruvate + Thiamine diphosphate <=> CO(2) + 2-Hydroxyethyl-ThPP in the intracellular. pyruvate:thiamin diphosphate acetaldehydetransferase (decarboxylating) (EC 1.2.4.1, 2.2.1.6, 4.1.1.1), encoded by Pdhb [Dmel_CG11876] or Pdha [Dmel_CG7010] or CG7024 [Dmel_CG7024].
- H(+) + [Dihydrolipoyllysine-residue acetyltransferase] S-acetyldihydrolipoyllysine + Thiamine diphosphate <=> 2-Hydroxyethyl-ThPP + Enzyme N6-(lipoyl)lysine in the intracellular. R03270 (EC 1.2.4.1), encoded by Pdhb [Dmel_CG11876] or Pdha [Dmel_CG7010] or CG7024 [Dmel_CG7024].
- H(+) + NADH(2-) + Enzyme N6-(lipoyl)lysine <=> dihydrolipoylprotein + NAD(+) in the intracellular. enzyme N6-(dihydrolipoyl)lysine:NAD+ oxidoreductase (EC 1.8.1.4), encoded by CG7430 [Dmel_CG7430] or Ogdh [Dmel_CG11661] or CG33791 [Dmel_CG33791] or CG5214 [Dmel_CG5214].
- dihydrolipoylprotein + acetyl-CoA(4-) <=> CoA + [Dihydrolipoyllysine-residue acetyltransferase] S-acetyldihydrolipoyllysine in the intracellular. acetyl-CoA:enzyme N6-(dihydrolipoyl)lysine S-acetyltransferase (EC 2.3.1.12), encoded by muc [Dmel_CG5261].
- H2O + acetaldehyde + NAD(+) <=> 2 H(+) + NADH(2-) + acetate in the intracellular. Acetaldehyde:NAD+ oxidoreductase (EC 1.17.1.4, 1.2.1.18, 1.2.1.19, 1.2.1.21, 1.2.1.22, 1.2.1.24, 1.2.1.28, 1.2.1.3, 1.2.1.31, 1.2.1.32, 1.2.1.36, 1.2.1.39, 1.2.1.41, 1.2.1.46, 1.2.1.47, 1.2.1.48, 1.2.1.5, 1.2.1.69, 1.2.1.8, 1.5.1.12), encoded by CG31075 [Dmel_CG31075] or Aldh [Dmel_CG3752] or Aldh7A1 [Dmel_CG9629] or Aldh-III [Dmel_CG11140] or MetaCyc_FBGN0051075_MONOMER or MetaCyc_FBGN0036857_MONOMER or MetaCyc_FBGN0012036_MONOMER.
- H2O + NADP(+) + acetaldehyde <=> 2 H(+) + acetate + NADPH in the intracellular. Acetaldehyde:NADP+ oxidoreductase (EC 1.2.1.3, 1.2.1.4, 1.2.1.5), encoded by Aldh-III [Dmel_CG11140] or CG31075 [Dmel_CG31075] or Aldh [Dmel_CG3752] or Aldh7A1 [Dmel_CG9629].
- diphosphate(3-) + AMP + acetyl-CoA(4-) <=> CoA + acetate + ATP in the intracellular. Acetate:CoA ligase (AMP-forming) (EC 6.2.1.1), encoded by AcCoAS [Dmel_CG9390] or MetaCyc_FBGN0039184_MONOMER or MetaCyc_FBGN0012034_MONOMER.
- CoA + acetate + ATP <=> acetyl-CoA(4-) + ADP + phosphate in the intracellular. Acetate:CoA ligase (ADP-forming) (EC 6.2.1.13), encoded by AcCoAS [Dmel_CG9390].
- H(+) + NADH(2-) + acetaldehyde <=> ethanol + NAD(+) in the intracellular. ethanol:NAD+ oxidoreductase (EC 1.1.1.1, 1.1.1.6, 1.1.1.71, 1.1.1.78), encoded by Adh [Dmel_CG3481] or Fdh [Dmel_CG6598] or CG2767 [Dmel_CG2767] or MetaCyc_FBGN0011768_MONOMER or MetaCyc_FBGN0011693_MONOMER or MetaCyc_FBGN0036620_MONOMER or MetaCyc_FBGN0042137_MONOMER or MetaCyc_FBGN0017482_MONOMER or MetaCyc_FBGN0000055_MONOMER or MetaCyc_FBGN0000056_MONOMER or MetaCyc_FBGN0000640_MONOMER.
- H(+) + NADPH + acetaldehyde <=> ethanol + NADP(+) in the intracellular. Ethanol:NADP+ oxidoreductase (EC 1.1.1.1, 1.1.1.184, 1.1.1.191, 1.1.1.2, 1.1.1.21, 1.1.1.215, 1.1.1.263, 1.1.1.265, 1.1.1.283, 1.1.1.71, 1.1.1.72, 1.1.1.79, 1.1.1.91), encoded by CG2767 [Dmel_CG2767] or Adh [Dmel_CG3481] or Fdh [Dmel_CG6598].
- 2 H(+) + 2 ferrocytochrome c + acetaldehyde <=> 2 ferricytochrome c + ethanol in the intracellular. ethanol:cytochrome c oxidoreductase (EC 1.1.2.8), encoded by CG2767 [Dmel_CG2767] or Adh [Dmel_CG3481] or Fdh [Dmel_CG6598].
- 2 H(+) + 2 a reduced cytochrome cL + acetaldehyde <=> ethanol + 2 Cytochrome cL in the intracellular. ethanol:cytochrome c oxidoreductase (EC 1.1.2.7), encoded by CG2767 [Dmel_CG2767] or Adh [Dmel_CG3481] or Fdh [Dmel_CG6598].
- H(+) + NADH(2-) + pyruvate <=> (S)-lactate + NAD(+) in the intracellular. (S)-Lactate:NAD+ oxidoreductase (EC 1.1.1.27), encoded by Ldh [Dmel_CG10160] or CG13334 [Dmel_CG13334] or MetaCyc_FBGN0001258_MONOMER or MetaCyc_FBGN0033856_MONOMER.
- H(+) + oxaloacetate + GTP <=> CO(2) + GDP(2-) + phosphoenolpyruvate in the intracellular. GTP:oxaloacetate carboxy-lyase (adding GTP;phosphoenolpyruvate-forming) (EC 4.1.1.32), encoded by Pepck2 [Dmel_CG10924] or Pepck1 [Dmel_CG17725] or MetaCyc_FBGN0003067_MONOMER or MetaCyc_FBGN0034356_MONOMER.
- H(+) + CO(2) + phosphoenolpyruvate + IDP <=> ITP(3-) + oxaloacetate in the intracellular. ITP:oxaloacetate carboxy-lyase (adding ITP; phosphoenolpyruvate-forming) (EC 4.1.1.32, 4.1.1.49), encoded by Pepck2 [Dmel_CG10924] or Pepck1 [Dmel_CG17725].
- CO(2) + ADP + phosphoenolpyruvate <=> ATP + oxaloacetate in the intracellular. ATP:oxaloacetate carboxy-lyase (transphosphorylating;phosphoenolpyruvate-forming) (EC 4.1.1.49), encoded by Pepck2 [Dmel_CG10924] or Pepck1 [Dmel_CG17725].
- pyruvate + ATP <=> H(+) + ADP + phosphoenolpyruvate in the intracellular. ATP:pyruvate 2-O-phosphotransferase (EC 2.7.1.40), encoded by CG11249 [Dmel_CG11249] or CG12229 [Dmel_CG12229] or CG2964 [Dmel_CG2964] or CG7069 [Dmel_CG7069] or PyK [Dmel_CG7070] or CG7362 [Dmel_CG7362] or CG15547 [Dmel_CG15547] or awd [Dmel_CG2210] or nmdyn-D6 [Dmel_CG5310] or nmdyn-D7 [Dmel_CG8362] or MetaCyc_FBGN0003178_MONOMER or MetaCyc_FBGN0038182_MONOMER or MetaCyc_FBGN0038258_MONOMER or MetaCyc_FBGN0038952_MONOMER or MetaCyc_FBGN0036723_MONOMER or MetaCyc_FBGN0037115_MONOMER or MetaCyc_FBGN0031462_MONOMER.
- H(+) + D-fructofuranose 1,6-bisphosphate(4-) + ADP <=> ATP + beta-D-fructofuranose 6-phosphate(2-) in the intracellular. ATP:D-fructose-6-phosphate 1-phosphotransferase (EC 2.7.1.11), encoded by Pfk [Dmel_CG4001] or fbp [Dmel_CG31692] or MetaCyc_FBGN0036402_MONOMER or MetaCyc_FBGN0003071_MONOMER.
- H2O + D-fructofuranose 1,6-bisphosphate(4-) <=> beta-D-fructofuranose 6-phosphate(2-) + phosphate in the intracellular. D-Fructose-1,6-bisphosphate 1-phosphohydrolase (EC 3.1.3.11), encoded by fbp [Dmel_CG31692] or Pfk [Dmel_CG4001] or MetaCyc_FBGN0032820_MONOMER.
- beta-D-fructofuranose 6-phosphate(2-) <=> alpha-D-glucose 6-phosphate(2-) in the intracellular. alpha-D-Glucose 6-phosphate ketol-isomerase (EC 5.3.1.9), encoded by Pgi [Dmel_CG8251] or MetaCyc_FBGN0003074_MONOMER.
- alpha-D-glucose 6-phosphate(2-) <=> alpha-D-glucose 1-phosphate(2-) in the intracellular. alpha-D-Glucose 1-phosphate 1,6-phosphomutase (EC 5.4.2.10, 5.4.2.2, 5.4.2.5, 5.4.2.6, 5.4.2.8), encoded by Pgm1 [Dmel_CG5165] or Pgm2a [Dmel_CG8073] or MetaCyc_FBGN0003076_MONOMER.
- alpha-D-glucose 6-phosphate(2-) <=> beta-D-glucose 6-phosphate(2-) in the intracellular. alpha-D-Glucose 6-phosphate ketol-isomerase (EC 5.1.3.15, 5.3.1.9), encoded by Pgi [Dmel_CG8251] or CG9008 [Dmel_CG9008].
- beta-D-fructofuranose 6-phosphate(2-) <=> beta-D-glucose 6-phosphate(2-) in the intracellular. D-glucose-6-phosphate aldose-ketose-isomerase (EC 5.3.1.9), encoded by Pgi [Dmel_CG8251] or MetaCyc_FBGN0003074_MONOMER.
- H(+) + beta-D-glucose 6-phosphate(2-) + ADP <=> beta-D-glucose + ATP in the intracellular. ATP:beta-D-glucose 6-phosphotransferase (EC 2.7.1.1, 2.7.1.2), encoded by Hex-A [Dmel_CG3001] or Hex-t2 [Dmel_CG32849] or Hex-t1 [Dmel_CG33102] or Hex-C [Dmel_CG8094] or MetaCyc_FBGN0001186_MONOMER.
- beta-D-glucose <=> alpha-D-glucose in the intracellular. D-glucose 1-epimerase (EC 5.1.3.3), encoded by CG10467 [Dmel_CG10467] or CG10996 [Dmel_CG10996] or CG32444 [Dmel_CG32444] or CG32445 [Dmel_CG32445] or CG4988 [Dmel_CG4988] or MetaCyc_FBGN0028540_MONOMER or MetaCyc_FBGN0030525_MONOMER or MetaCyc_FBGN0035679_MONOMER or MetaCyc_FBGN0043783_MONOMER or MetaCyc_FBGN0052445_MONOMER.
- H(+) + alpha-D-glucose 6-phosphate(2-) + ADP <=> ATP + alpha-D-glucose in the intracellular. ATP:alpha-D-glucose 6-phosphotransferase (EC 2.7.1.1, 2.7.1.2), encoded by Hex-A [Dmel_CG3001] or Hex-t2 [Dmel_CG32849] or Hex-t1 [Dmel_CG33102] or Hex-C [Dmel_CG8094] or G6P [Dmel_CG15400] or CG6650 [Dmel_CG6650] or MetaCyc_FBGN0022395_MONOMER or MetaCyc_FBGN0022394_MONOMER or MetaCyc_FBGN0001186_MONOMER or MetaCyc_FBGN0042710_MONOMER or MetaCyc_FBGN0042711_MONOMER or MetaCyc_FBGN0001187_MONOMER.
- H2O + alpha-D-glucose 6-phosphate(2-) <=> phosphate + alpha-D-glucose in the intracellular. alpha-D-Glucose 6-phosphate phosphohydrolase (EC 3.1.3.9), encoded by G6P [Dmel_CG15400] or Hex-A [Dmel_CG3001] or Hex-t2 [Dmel_CG32849] or Hex-t1 [Dmel_CG33102] or CG6650 [Dmel_CG6650] or Hex-C [Dmel_CG8094].
- H(+) + AMP + alpha-D-glucose 6-phosphate(2-) <=> ADP + alpha-D-glucose in the intracellular. ADP:D-glucose 6-phosphotransferase (EC 2.7.1.147), encoded by CG6650 [Dmel_CG6650] or G6P [Dmel_CG15400] or Hex-A [Dmel_CG3001] or Hex-t2 [Dmel_CG32849] or Hex-t1 [Dmel_CG33102] or Hex-C [Dmel_CG8094].
- an oligophosphate + alpha-D-glucose <=> an oligophosphate + alpha-D-glucose 6-phosphate(2-) in the intracellular. Polyphosphate:D-glucose 6-phosphotransferase (EC 2.7.1.63), encoded by G6P [Dmel_CG15400] or Hex-A [Dmel_CG3001] or Hex-t2 [Dmel_CG32849] or Hex-t1 [Dmel_CG33102] or CG6650 [Dmel_CG6650] or Hex-C [Dmel_CG8094].
- H(+) + AMP + beta-D-glucose 6-phosphate(2-) <=> beta-D-glucose + ADP in the intracellular. ADP:D-glucose 6-phosphotransferase (EC 2.7.1.147), encoded by CG6650 [Dmel_CG6650].
- H(+) + AMP + D-fructofuranose 1,6-bisphosphate(4-) <=> ADP + beta-D-fructofuranose 6-phosphate(2-) in the intracellular. ADP:D-fructose-6-phosphate 1-phosphotransferase (EC 2.7.1.146), encoded by fbp [Dmel_CG31692] or Pfk [Dmel_CG4001].